bin32.mdl (vicru93/Community-scale-metabolic-modelling-in-AD): Citrate cycle (TCA cycle)
Organism: an organism or community that the file does not name
12 reactions and 23 genes.
The model file names no subsystems; reactions are grouped by the subsystem or pathway that their identifiers have in BiGG, VMH, KEGG or MetaCyc, so a group may be only a fragment of its pathway.

1. (S)-malate:NAD+ oxidoreductase (rxn00248_c0), EC 1.1.1.37, 1.1.1.299
   NAD + L-Malate <-> NADH + Oxaloacetate + H+  (cytosol)
   Genes: bin32_IDBA_re-assembly_contigs.fa_assembly.RAST.CDS.856_mRNA and bin32_IDBA_re-assembly_contigs.fa_assembly.RAST.CDS.856
   Rhea 21435; KEGG R00342; MetaNetX MNXR101439

2. acetyl-CoA:oxaloacetate C-acetyltransferase (thioester-hydrolysing) (rxn00256_c0), EC 2.3.3.3, 4.1.3.7, 2.3.3.1, 2.3.3.16
   H2O + Acetyl-CoA + Oxaloacetate -> CoA + H+ + Citrate  (cytosol)
   Genes: bin32_IDBA_re-assembly_contigs.fa_assembly.RAST.CDS.744 and bin32_IDBA_re-assembly_contigs.fa_assembly.RAST.CDS.744_mRNA
   Rhea 16848, 16846; KEGG R00351; MetaNetX MNXR96920

3. citrate hydro-lyase (cis-aconitate-forming) (rxn00974_c0), EC 4.2.1.4, 4.2.1.3
   Citrate <-> H2O + cis-Aconitate  (cytosol)
   Genes: bin32_IDBA_re-assembly_contigs.fa_assembly.RAST.CDS.804_mRNA and bin32_IDBA_re-assembly_contigs.fa_assembly.RAST.CDS.804
   Rhea 10231; KEGG R01325; MetaNetX MNXR95386

4. isocitrate hydro-lyase (cis-aconitate-forming) (rxn01388_c0), EC 4.2.1.3
   Isocitrate <-> H2O + cis-Aconitate  (cytosol)
   Genes: bin32_IDBA_re-assembly_contigs.fa_assembly.RAST.CDS.804_mRNA and bin32_IDBA_re-assembly_contigs.fa_assembly.RAST.CDS.804
   Rhea 22147; KEGG R01900; MetaNetX MNXR95387

5. Succinate:CoA ligase (ADP-forming) (rxn00285_c0), EC 6.2.1.5
   ATP + CoA + Succinate <-> ADP + Phosphate + Succinyl-CoA  (cytosol)
   Genes: bin32_IDBA_re-assembly_contigs.fa_assembly.RAST.CDS.1581_mRNA and bin32_IDBA_re-assembly_contigs.fa_assembly.RAST.CDS.1581
   Rhea 17664; KEGG R00405; MetaNetX MNXR104635

6. succinyl-CoA:enzyme N6-(dihydrolipoyl)lysine S-succinyltransferase (rxn01872_c0), EC 2.3.1.61
   Succinyl-CoA + Dihydrolipoamide <-> CoA + S-Succinyldihydrolipoamide  (cytosol)
   Genes: bin32_IDBA_re-assembly_contigs.fa_assembly.RAST.CDS.895 and bin32_IDBA_re-assembly_contigs.fa_assembly.RAST.CDS.895_mRNA
   Rhea 15216; KEGG R02570; MetaNetX MNXR95656, MNXR107585

7. 3-Carboxy-1-hydroxypropyl-ThPP:lipoamde (rxn02376_c0), EC 1.2.4.2
   Lipoamide + 3-Carboxy-1-hydroxypropyl-ThPP <-> TPP + S-Succinyldihydrolipoamide  (cytosol)
   Genes: bin32_IDBA_re-assembly_contigs.fa_assembly.RAST.CDS.896_mRNA and bin32_IDBA_re-assembly_contigs.fa_assembly.RAST.CDS.896
   KEGG R03316; MetaNetX MNXR108089, MNXR105357

8. 2-Oxoglutarate:Thiamin diphosphate 2-oxidoreductase(decarboxylating (rxn00441_c0), EC 1.2.4.2
   2-Oxoglutarate + TPP + H+ -> CO2 + 3-Carboxy-1-hydroxypropyl-ThPP  (cytosol)
   Genes: bin32_IDBA_re-assembly_contigs.fa_assembly.RAST.CDS.896_mRNA and bin32_IDBA_re-assembly_contigs.fa_assembly.RAST.CDS.896
   KEGG R00621; MetaNetX MNXR105310

9. (S)-malate hydro-lyase (fumarate-forming) (rxn00799_c0), EC 4.2.1.2
   L-Malate <-> H2O + Fumarate  (cytosol)
   Genes: (bin32_IDBA_re-assembly_contigs.fa_assembly.RAST.CDS.1718 and bin32_IDBA_re-assembly_contigs.fa_assembly.RAST.CDS.1718_mRNA) or (bin32_IDBA_re-assembly_contigs.fa_assembly.RAST.CDS.1717 and bin32_IDBA_re-assembly_contigs.fa_assembly.RAST.CDS.1717_mRNA)
   Rhea 12463; KEGG R01082; MetaNetX MNXR99705

10. Isocitrate:NADP+ oxidoreductase (decarboxylating) (rxn01387_c0), EC 1.1.1.42
   NADP + Isocitrate <-> NADPH + H+ + Oxalosuccinate  (cytosol)
   Genes: bin32_IDBA_re-assembly_contigs.fa_assembly.RAST.CDS.743 and bin32_IDBA_re-assembly_contigs.fa_assembly.RAST.CDS.743_mRNA and bin32_IDBA_re-assembly_contigs.fa_assembly.RAST.CDS.805_mRNA and bin32_IDBA_re-assembly_contigs.fa_assembly.RAST.CDS.805
   KEGG R01899; MetaNetX MNXR105340

11. oxalosuccinate carboxy-lyase (2-oxoglutarate-forming) (rxn00199_c0), EC 4.1.1.-, 1.1.1.42
   H+ + Oxalosuccinate -> CO2 + 2-Oxoglutarate  (cytosol)
   Genes: bin32_IDBA_re-assembly_contigs.fa_assembly.RAST.CDS.743 and bin32_IDBA_re-assembly_contigs.fa_assembly.RAST.CDS.743_mRNA and bin32_IDBA_re-assembly_contigs.fa_assembly.RAST.CDS.805_mRNA and bin32_IDBA_re-assembly_contigs.fa_assembly.RAST.CDS.805
   Rhea 19384; KEGG R00268; MetaNetX MNXR105305

12. 2-oxoglutarate:ferredoxin oxidoreductase (decarboxylating) (rxn14048_c0), EC 1.2.7.3
   CoA + 2-Oxoglutarate + 2 Oxidizedferredoxin -> CO2 + H+ + Succinyl-CoA + 2 Reducedferredoxin  (cytosol)
   Genes: bin32_IDBA_re-assembly_contigs.fa_assembly.RAST.CDS.1098 and bin32_IDBA_re-assembly_contigs.fa_assembly.RAST.CDS.1099 and bin32_IDBA_re-assembly_contigs.fa_assembly.RAST.CDS.1912
   KEGG R01197; MetaNetX MNXR106859

Genes: bin32_IDBA_re-assembly_contigs.fa_assembly.RAST.CDS.743, bin32_IDBA_re-assembly_contigs.fa_assembly.RAST.CDS.743_mRNA, bin32_IDBA_re-assembly_contigs.fa_assembly.RAST.CDS.805_mRNA, bin32_IDBA_re-assembly_contigs.fa_assembly.RAST.CDS.805, bin32_IDBA_re-assembly_contigs.fa_assembly.RAST.CDS.896_mRNA, bin32_IDBA_re-assembly_contigs.fa_assembly.RAST.CDS.896, bin32_IDBA_re-assembly_contigs.fa_assembly.RAST.CDS.895, bin32_IDBA_re-assembly_contigs.fa_assembly.RAST.CDS.895_mRNA, bin32_IDBA_re-assembly_contigs.fa_assembly.RAST.CDS.856_mRNA, bin32_IDBA_re-assembly_contigs.fa_assembly.RAST.CDS.856, bin32_IDBA_re-assembly_contigs.fa_assembly.RAST.CDS.1581_mRNA, bin32_IDBA_re-assembly_contigs.fa_assembly.RAST.CDS.1581, bin32_IDBA_re-assembly_contigs.fa_assembly.RAST.CDS.1718, bin32_IDBA_re-assembly_contigs.fa_assembly.RAST.CDS.1718_mRNA, bin32_IDBA_re-assembly_contigs.fa_assembly.RAST.CDS.1717, bin32_IDBA_re-assembly_contigs.fa_assembly.RAST.CDS.1717_mRNA, bin32_IDBA_re-assembly_contigs.fa_assembly.RAST.CDS.804_mRNA, bin32_IDBA_re-assembly_contigs.fa_assembly.RAST.CDS.804, bin32_IDBA_re-assembly_contigs.fa_assembly.RAST.CDS.744, bin32_IDBA_re-assembly_contigs.fa_assembly.RAST.CDS.744_mRNA, bin32_IDBA_re-assembly_contigs.fa_assembly.RAST.CDS.1098, bin32_IDBA_re-assembly_contigs.fa_assembly.RAST.CDS.1099, bin32_IDBA_re-assembly_contigs.fa_assembly.RAST.CDS.1912